4_gapfilling_aucome (AuReMe/MeneVal): indole-3-acetate biosynthesis II
Organism: an organism or community that the file does not name
3 reactions and 13 genes.

1. 3-Indoleacetonitrile aminohydrolase (RXN-1404)
   (indol-3-yl)acetonitrile + 2 H2O -> (indol-3-yl)acetate + ammonium  (cytosol)
   Genes: c0716

2. Putative amidase (RXNN-404)
   (indol-3-yl)acetamide + H2O -> (indol-3-yl)acetate + ammonium  (cytosol)
   Genes: (c2457) or (c5274) or (c3784) or (c0716) or (c0369) or (c3411) or (c3725) or (c1067)

3. Aspartate aminotransferase (TRYPTOPHAN-AMINOTRANSFERASE-RXN)
   L-tryptophan + 2-oxoglutarate <-> (indol-3-yl)pyruvate + L-glutamate  (cytosol)
   Genes: (c5031) or (c1070) or (c2831) or (c2916) or (c1863)